1_base (AuReMe/MeneVal): glycogen biosynthesis I (from ADP-D-Glucose)
Organism: an organism or community that the file does not name
4 reactions and 6 genes.

reaction | equation | compartment | EC | gene rule | PMID
Glucose-1-phosphate adenylyltransferase | H+ + ATP + α-D-glucopyranose 1-phosphate => ADP-α-D-glucose + diphosphate | cytosol | - | (c4217) or (c2278) | -
Glycogen synthase | ADP-α-D-glucose + a (1→4)-α-D-glucan <=> ADP + a (1→4)-α-D-glucan | cytosol | - | c4216 | -
1,4-alpha-glucan branching enzyme | a (1→4)-α-D-glucan => a glycogen | cytosol | - | c4219 | -
Phosphoglucomutase | α-D-glucopyranose 1-phosphate <=> D-glucopyranose 6-phosphate | cytosol | - | (c0775) or (c3932) | -

Genes: c4217, c2278, c4219, c4216, c0775, c3932